# Biosynthesis of secondary metabolites - Triticum aestivum (bread wheat) (part 7 of 7)
KEGG pathway taes01110
Organism: Triticum aestivum (bread wheat) (Eukaryotes > Plants > Monocots > Grass family)
Projected from a reference pathway through KEGG orthologs, so not all of it need apply to this organism.

Further reactions:
L-Asparagine <=> 3-Cyano-L-alanine. L-Asparagine <=> 3-Cyano-L-alanine + H2O (R01267, EC 3.5.5.4, 4.2.1.65). Catalysed by beta-cyano-L-alanine hydratase/nitrilase: 100682473, 123127803, 123127804, 123128638, 123137562, 123137563, 123137564, 123142683, 123144908, 123144909.
alpha-D-Glucose <=> beta-D-Glucose (R01602, EC 5.1.3.3). Catalysed by aldose 1-epimerase: 123041484, 123044310, 123045648, 123045649, 123045650, 123045651, 123045652, 123049463, 123049464, 123049465, 123052184, 123053520, 123053522, 123053523, 123053524, 123058951, 123066102, 123075172, 123148620, 123157165, 123157961, 123169127, 123169128, 123169334, 123185565, 123185566, 123185567, 123188048, 123189413, 123189414, 123189415, 123189416.
beta-D-Glucose <=> beta-D-Glucose 6-phosphate. ATP + beta-D-Glucose <=> ADP + beta-D-Glucose 6-phosphate (R01600, EC 2.7.1.1). Catalysed by hexokinase: 123041226, 123043050, 123050951, 123060383, 123061949, 123062028, 123063415, 123063624, 123064602, 123068920, 123070644, 123070748, 123072397, 123077437, 123079140, 123080638, 123092442, 123115324, 123140702, 123140740, 123141748, 123169450, 123180734, 123182679, 123182756, 123186854, 606367.
alpha-D-Glucose <=> alpha-D-Glucose 6-phosphate. ATP + alpha-D-Glucose <=> ADP + alpha-D-Glucose 6-phosphate (R01786, EC 2.7.1.1). Catalysed by hexokinase: 123041226, 123043050, 123050951, 123060383, 123061949, 123062028, 123063415, 123063624, 123064602, 123068920, 123070644, 123070748, 123072397, 123077437, 123079140, 123080638, 123092442, 123115324, 123140702, 123140740, 123141748, 123169450, 123180734, 123182679, 123182756, 123186854, 606367.
(S)-3-Hydroxybutanoyl-CoA <=> Acetoacetyl-CoA. (S)-3-Hydroxybutanoyl-CoA + NAD+ <=> Acetoacetyl-CoA + NADH + H+ (R01975, EC 1.1.1.35). Catalysed by enoyl-CoA hydratase/3-hydroxyacyl-CoA dehydrogenase: 123053285, 123060164, 123060238, 123068651, 123068742, 123077174, 123077243, 123113610, 123129514, 123132309, 123136357, 123143868, 123180564, 123181767, 123191683.
2-Hexaprenyl-3-methyl-5-hydroxy-6-methoxy-1,4-benzoquinone <=> Ubiquinone-6. 2-Hexaprenyl-3-methyl-5-hydroxy-6-methoxy-1,4-benzoquinone + S-Adenosyl-L-methionine <=> Ubiquinone-6 + S-Adenosyl-L-homocysteine (R02175, EC 2.1.1.64). Catalysed by polyprenyldihydroxybenzoate methyltransferase / 3-demethylubiquinol 3-O-methyltransferase: 123151503, 123160250, 123165173.
N-Acetylornithine <=> N-Acetyl-L-glutamate 5-semialdehyde. N-Acetylornithine + 2-Oxoglutarate <=> N-Acetyl-L-glutamate 5-semialdehyde + L-Glutamate (R02283, EC 2.6.1.11). Catalysed by acetylornithine aminotransferase: 123110058, 123180290, 123189760.
Cinnamaldehyde <=> Cinnamoyl-CoA. Cinnamaldehyde + CoA + NADP+ <=> Cinnamoyl-CoA + NADPH + H+ (R02506, EC 1.2.1.44). Catalysed by cinnamoyl-CoA reductase: 100127082, 123087591, 123101614, 123102338, 123103319, 123106597, 123112098, 123113481, 123114335, 123114336, 123115732, 123115733, 123117055, 123119527, 123119528, 123120738, 123123830, 123123832, 123128924, 123129792, 123131297, 123131300, 123131303, 123132474, 123134969, 123134972, 123134973, 123134975, 123134986, 123134987, 123136544, 123142124, 123142127, 123142130, 123142143, 123142749, 123144051, 123150180, 123158330, 123158355, 123167495, 123167496, 542866, 543055.
Prunasin <=> Mandelonitrile. Prunasin + H2O <=> Mandelonitrile + D-Glucose (R02558, EC 3.2.1.21). Catalysed by beta-glucosidase: 100682423, 123039689, 123039691, 123041525, 123043608, 123047163, 123047464, 123049502, 123050413, 123051480, 123060983, 123062864, 123063233, 123063238, 123063239, 123065828, 123066220, 123066303, 123069478, 123069569, 123071164, 123071710, 123072145, 123072146, 123074396, 123076226, 123078059, 123079521, 123079525, 123079528, 123080056, 123080424, 123080426, 123080428, 123085066, 123085067, 123092342, 123092989, 123098262, 123104173, 123104359, 123104363, 123104364, 123104365, 123104367, 123105032, 123105034, 123107403, 123112412, 123112639, 123112640, 123112643, 123112644, 123112646, 123112647, 123112648, 123113326, 123113328, 123117075, 123121931, 123122133, 123122135, 123122136, 123122137, 123122142, 123122837, 123122838, 123138890, 123148950, 123150602, 123152001, 123155719, 123155994, 123156050, 123162575, 123164015, 123164950, 123166320, 123168678, 123169383, 123189511, 123190822, 123190823, 780590, 780595; beta-glucosidase: 123105032, 123113326, 123122837, 123047410, 123054690, 123055212, 123058238, 123058354, 123062199, 123065299, 123070932, 123078039, 123079319, 123105027, 123105031, 123107833, 123107834, 123113319, 123113322, 123113324, 123116981, 123122831, 123122832, 123122836, 123125556, 123125557, 123135468, 123182203, 123190539, 123191048, 543072; beta-glucosidase: 101290610, 123039210, 123043254, 123046130, 123051120, 123051779, 123054011, 123054012, 123054014, 123054015, 123057415, 123064220, 123065524, 123073553, 123074629, 123087152, 123087153, 123090805, 123090807, 123095814, 123095817, 123099612, 123099613, 123101837, 123152127, 123159905, 123177515, 123187070, 123187072, 123187684, 123189898, 123189900, 123189901.
Long-chain acyl-CoA <=> Long-chain fatty acid. Long-chain acyl-CoA + H2O <=> Long-chain fatty acid + CoA (R09450, EC 3.1.2.2). Catalysed by acyl-coenzyme A thioesterase 1/2/4: 123046353, 123054202, 123190099.
Long-chain acyl-CoA <=> Wax ester (R09474, EC 2.3.1.20). Catalysed by diacylglycerol/phytol O-acyltransferase: 123120760.
Long-chain acyl-CoA <=> Long-chain alcohol. Long-chain acyl-CoA + 2 NADPH + 2 H+ <=> Long-chain alcohol + 2 NADP+ + CoA (R10104, EC 1.2.1.84). Catalysed by alcohol-forming fatty acyl-CoA reductase: 123057499, 123057506, 123064280, 123064285, 123073614, 123076772, 123081000, 123082995, 123084417, 123084801, 123087393, 123090527, 123090537, 123090538, 123093284, 123098551, 123099090, 123104815, 123116284, 123121622, 123125450, 123138579, 123150898, 123152179, 123152925, 123155785, 123162272, 123162434, 123163830, 123164773, 123165984, 123166575, 123172362, 123172377, 123172904, 123172911, 123172914, 123176539, 123179882, 543003, 543004, 543440.
Long-chain alcohol <=> Wax ester. Long-chain acyl-CoA + Long-chain alcohol <=> CoA + Wax ester (R13459, EC 2.3.1.75). Catalysed by long-chain-alcohol O-fatty-acyltransferase: 123041166, 123052496, 123053667, 123150201, 123188380, 123189549.
Tropine <=> Tropinone. Tropine + NADP+ <=> Tropinone + NADPH + H+ (R02832, EC 1.1.1.206). Catalysed by tropinone reductase I: 123041639, 123049605, 123050430, 123054819, 123057148, 123059111, 123062902, 123062903, 123066304, 123067800, 123071764, 123071766, 123075345, 123080088, 123080089, 123082603, 123082604, 123082686, 123082687, 123084103, 123085414, 123086311, 123091748, 123092622, 123092624, 123096732, 123097932, 123097933, 123098207, 123098774, 123106411, 123110224, 123116601, 123117713, 123117714, 123117823, 123122235, 123124202, 123126150, 123126218, 123126219, 123145438, 123176273, 123176286, 123180987, 123181191, 123185713, 123190665.
Prunasin <=> Amygdalin. Prunasin + D-Glucose <=> Amygdalin + H2O (R02985, EC 3.2.1.21). Catalysed by beta-glucosidase: 100682423, 123039689, 123039691, 123041525, 123043608, 123047163, 123047464, 123049502, 123050413, 123051480, 123060983, 123062864, 123063233, 123063238, 123063239, 123065828, 123066220, 123066303, 123069478, 123069569, 123071164, 123071710, 123072145, 123072146, 123074396, 123076226, 123078059, 123079521, 123079525, 123079528, 123080056, 123080424, 123080426, 123080428, 123085066, 123085067, 123092342, 123092989, 123098262, 123104173, 123104359, 123104363, 123104364, 123104365, 123104367, 123105032, 123105034, 123107403, 123112412, 123112639, 123112640, 123112643, 123112644, 123112646, 123112647, 123112648, 123113326, 123113328, 123117075, 123121931, 123122133, 123122135, 123122136, 123122137, 123122142, 123122837, 123122838, 123138890, 123148950, 123150602, 123152001, 123155719, 123155994, 123156050, 123162575, 123164015, 123164950, 123166320, 123168678, 123169383, 123189511, 123190822, 123190823, 780590, 780595; beta-glucosidase: 123105032, 123113326, 123122837, 123047410, 123054690, 123055212, 123058238, 123058354, 123062199, 123065299, 123070932, 123078039, 123079319, 123105027, 123105031, 123107833, 123107834, 123113319, 123113322, 123113324, 123116981, 123122831, 123122832, 123122836, 123125556, 123125557, 123135468, 123182203, 123190539, 123191048, 543072; beta-glucosidase: 101290610, 123039210, 123043254, 123046130, 123051120, 123051779, 123054011, 123054012, 123054014, 123054015, 123057415, 123064220, 123065524, 123073553, 123074629, 123087152, 123087153, 123090805, 123090807, 123095814, 123095817, 123099612, 123099613, 123101837, 123152127, 123159905, 123177515, 123187070, 123187072, 123187684, 123189898, 123189900, 123189901.
(S)-3-Hydroxybutanoyl-CoA <=> Crotonoyl-CoA. (S)-3-Hydroxybutanoyl-CoA <=> Crotonoyl-CoA + H2O (R03026, EC 4.2.1.17). Catalysed by enoyl-CoA hydratase: 123085682, 123092350, 123097662; enoyl-CoA hydratase/3-hydroxyacyl-CoA dehydrogenase: 123053285, 123060164, 123060238, 123068651, 123068742, 123077174, 123077243, 123113610, 123129514, 123132309, 123136357, 123143868, 123180564, 123181767, 123191683.
(S)-2-Methylbutanoyl-CoA <=> 2-Methylbut-2-enoyl-CoA. (S)-2-Methylbutanoyl-CoA + Acceptor <=> 2-Methylbut-2-enoyl-CoA + Reduced acceptor (R03172, EC 1.3.8.7). Catalysed by acyl-CoA dehydrogenase: 123043715, 123051574, 123187505.
Links (S)-2-Methylbutanoyl-CoA and CoA. (S)-2-Methylbutanoyl-CoA + Enzyme N6-(dihydrolipoyl)lysine <=> CoA + [Dihydrolipoyllysine-residue (2-methylpropanoyl)transferase] S-(2-methylbutanoyl)dihydrolipoyllysine (R03174, EC 2.3.1.168). Catalysed by 2-oxoisovalerate dehydrogenase E2 component (dihydrolipoyl transacylase): 123051321, 123187273.
Lathosterol <=> 5alpha-Cholest-8-en-3beta-ol (R03353, EC 5.3.3.5). Catalysed by cholestenol Delta-isomerase: 123060184, 123068681, 123077191, 123087851, 123106275, 123106276, 123115513, 123115514, 123115515, 123115525, 123124072, 123124073, 123164430.
5-Phosphoribosylamine <=> 5'-Phosphoribosylglycinamide. ATP + 5-Phosphoribosylamine + Glycine <=> ADP + Orthophosphate + 5'-Phosphoribosylglycinamide (R04144, EC 6.3.4.13). Catalysed by phosphoribosylamine---glycine ligase: 123088148, 123093518, 123098793, 123159501.
5'-Phosphoribosylglycinamide <=> 5'-Phosphoribosyl-N-formylglycinamide. 10-Formyltetrahydrofolate + 5'-Phosphoribosylglycinamide <=> Tetrahydrofolate + 5'-Phosphoribosyl-N-formylglycinamide (R04325, EC 2.1.2.2). Catalysed by phosphoribosylglycinamide formyltransferase: 123069501, 123099981, 123151680, 123160977, 123170458.
5'-Phosphoribosyl-N-formylglycinamide <=> 2-(Formamido)-N1-(5'-phosphoribosyl)acetamidine. ATP + 5'-Phosphoribosyl-N-formylglycinamide + L-Glutamine + H2O <=> ADP + Orthophosphate + 2-(Formamido)-N1-(5'-phosphoribosyl)acetamidine + L-Glutamate (R04463, EC 6.3.5.3). Catalysed by phosphoribosylformylglycinamidine synthase: 123045329, 123045439, 123053165, 123065029, 123121111, 123142552, 123181025, 123182810, 123189078.
2-(Formamido)-N1-(5'-phosphoribosyl)acetamidine <=> Aminoimidazole ribotide. ATP + 2-(Formamido)-N1-(5'-phosphoribosyl)acetamidine <=> ADP + Orthophosphate + Aminoimidazole ribotide (R04208, EC 6.3.3.1). Catalysed by phosphoribosylformylglycinamidine cyclo-ligase: 123087814, 123106570, 123114113, 123115687, 123123600, 123124354.
1-(5-Phospho-D-ribosyl)-5-amino-4-imidazolecarboxylate <=> Aminoimidazole ribotide. 1-(5-Phospho-D-ribosyl)-5-amino-4-imidazolecarboxylate <=> Aminoimidazole ribotide + CO2 (R04209, EC 4.1.1.21). Catalysed by phosphoribosylaminoimidazole carboxylase: 123060587, 123069188, 123077712.
1-(5-Phospho-D-ribosyl)-5-amino-4-imidazolecarboxylate <=> 1-(5'-Phosphoribosyl)-5-amino-4-(N-succinocarboxamide)-imidazole. ATP + 1-(5-Phospho-D-ribosyl)-5-amino-4-imidazolecarboxylate + L-Aspartate <=> ADP + Orthophosphate + 1-(5'-Phosphoribosyl)-5-amino-4-(N-succinocarboxamide)-imidazole (R04591, EC 6.3.2.6). Catalysed by phosphoribosylaminoimidazole-succinocarboxamide synthase: 123104033, 123112264, 123121782.
1-(5'-Phosphoribosyl)-5-amino-4-(N-succinocarboxamide)-imidazole <=> 1-(5'-Phosphoribosyl)-5-amino-4-imidazolecarboxamide. 1-(5'-Phosphoribosyl)-5-amino-4-(N-succinocarboxamide)-imidazole <=> Fumarate + 1-(5'-Phosphoribosyl)-5-amino-4-imidazolecarboxamide (R04559, EC 4.3.2.2). Catalysed by adenylosuccinate lyase: 123085689, 123092316, 123097653.
1-(5'-Phosphoribosyl)-5-amino-4-imidazolecarboxamide <=> 1-(5'-Phosphoribosyl)-5-formamido-4-imidazolecarboxamide. 10-Formyltetrahydrofolate + 1-(5'-Phosphoribosyl)-5-amino-4-imidazolecarboxamide <=> Tetrahydrofolate + 1-(5'-Phosphoribosyl)-5-formamido-4-imidazolecarboxamide (R04560, EC 2.1.2.3). Catalysed by phosphoribosylaminoimidazolecarboxamide formyltransferase / IMP cyclohydrolase: 123059372, 123063293, 123072248, 123080489, 123136280, 123182292.
(2S,3S)-3-Hydroxy-2-methylbutanoyl-CoA <=> 2-Methylbut-2-enoyl-CoA. (2S,3S)-3-Hydroxy-2-methylbutanoyl-CoA <=> 2-Methylbut-2-enoyl-CoA + H2O (R04204, EC 4.2.1.17). Catalysed by enoyl-CoA hydratase: 123085682, 123092350, 123097662.
Chlorophyllide <=> Protochlorophyllide. Chlorophyllide + NADP+ <=> Protochlorophyllide + NADPH + H+ (R03845, EC 1.3.1.33). Catalysed by protochlorophyllide reductase: 123047417, 123047424, 123055219, 123122747, 123181244, 123191057.
Chlorophyllide <=> Chlorophyll a. Chlorophyll a + H2O <=> Chlorophyllide + Phytol (R05618, EC 3.1.1.14). Catalysed by chlorophyllase: 123104759, 123125412, 123129881, 123133036.
Chlorophyllide <=> Chlorophyll a. Chlorophyllide + Phytyl diphosphate <=> Chlorophyll a + Diphosphate (R06284, EC 2.5.1.62). Catalysed by chlorophyll/bacteriochlorophyll a synthase: 123052740, 123129081, 123181728.
Chlorophyllide <=> 7(1)-Hydroxychlorophyllide a. Chlorophyllide + Oxygen + NADPH + H+ <=> 7(1)-Hydroxychlorophyllide a + H2O + NADP+ (R08203, EC 1.14.13.122). Catalysed by chlorophyllide a oxygenase: 123063545, 123072674, 123080857.
7(1)-Hydroxychlorophyllide a <=> Chlorophyllide b. 7(1)-Hydroxychlorophyllide a + Oxygen + NADPH + H+ <=> Chlorophyllide b + 2 H2O + NADP+ (R08204, EC 1.14.13.122). Catalysed by chlorophyllide a oxygenase: 123063545, 123072674, 123080857.
Chlorophyllide b <=> Chlorophyll b. Chlorophyllide b + Phytyl diphosphate <=> Chlorophyll b + Diphosphate (R09067, EC 2.5.1.62). Catalysed by chlorophyll/bacteriochlorophyll a synthase: 123052740, 123129081, 123181728.
Chlorophyllide b <=> Chlorophyll b. Chlorophyll b + H2O <=> Chlorophyllide b + Phytol (R09068, EC 3.1.1.14). Catalysed by chlorophyllase: 123104759, 123125412, 123129881, 123133036.
Pheophorbide a <=> Red chlorophyll catabolite. Pheophorbide a + 2 Reduced ferredoxin + 2 H+ + Oxygen <=> Red chlorophyll catabolite + 2 Oxidized ferredoxin (R08921, EC 1.14.15.17). Catalysed by pheophorbide a oxygenase: 101290687, 123088137, 123098772.
Bacteriochlorophyllide a <=> Geranylgeranyl bacteriochlorophyllide a. Geranylgeranyl diphosphate + Bacteriochlorophyllide a <=> Geranylgeranyl bacteriochlorophyllide a + Diphosphate (R11514, EC 2.5.1.133). Catalysed by chlorophyll/bacteriochlorophyll a synthase: 123052740, 123129081, 123181728.
Divinyl chlorophyllide a <=> Divinylprotochlorophyllide. Divinyl chlorophyllide a + NADP+ <=> Divinylprotochlorophyllide + NADPH + H+ (R06286, EC 1.3.1.33). Catalysed by protochlorophyllide reductase: 123047417, 123047424, 123055219, 123122747, 123181244, 123191057.
(-)-Epiafzelechin <=> Pelargonidin. (-)-Epiafzelechin + 2 NADP+ <=> Pelargonidin + 2 NADPH + H+ (R06541, EC 1.3.1.77). Catalysed by anthocyanidin reductase: 123040141, 123042234, 123042237, 123042239, 123042851, 123046886, 123046888, 123046889, 123046890, 123046891, 123047541, 123047542, 123050175, 123050279, 123054723, 123054724, 123054727, 123054732, 123054733, 123054738, 123186210, 123186211, 123186212, 123186651, 123186652, 123186653, 123190564, 123190566, 123190569, 123190572, 123190573, 123191123, 123191124.
(-)-Epicatechin <=> Cyanidin. (-)-Epicatechin + 2 NADP+ <=> Cyanidin + 2 NADPH + H+ (R06542, EC 1.3.1.77). Catalysed by anthocyanidin reductase: 123040141, 123042234, 123042237, 123042239, 123042851, 123046886, 123046888, 123046889, 123046890, 123046891, 123047541, 123047542, 123050175, 123050279, 123054723, 123054724, 123054727, 123054732, 123054733, 123054738, 123186210, 123186211, 123186212, 123186651, 123186652, 123186653, 123190564, 123190566, 123190569, 123190572, 123190573, 123191123, 123191124.
Cyanidin <=> Leucocyanidin. Cyanidin + Succinate + CO2 + 2 H2O <=> Leucocyanidin + 2-Oxoglutarate + Oxygen + H+ (R05036, EC 1.14.20.4). Catalysed by anthocyanidin synthase: 123042897, 123129885, 123133050, 123140655.
Leucocyanidin <=> Taxifolin. Leucocyanidin + NADP+ <=> Taxifolin + NADPH + H+ (R03636, EC 1.1.1.219). Catalysed by bifunctional dihydroflavonol 4-reductase/flavanone 4-reductase: 100125685, 123070190, 123078633.
Leucocyanidin <=> Taxifolin. Leucocyanidin + 2-Oxoglutarate + Oxygen <=> Taxifolin + Succinate + CO2 + H2O (R05723, EC 1.14.20.4). Catalysed by anthocyanidin synthase: 123042897, 123129885, 123133050, 123140655.
Leucocyanidin <=> (+)-Catechin. Leucocyanidin + NADPH + H+ <=> (+)-Catechin + NADP+ + H2O (R06532, EC 1.17.1.3). Catalysed by leucoanthocyanidin reductase: 123081808, 123094982, 123098003, 123175387.
Cyanidin <=> Cyanidin 3-O-glucoside. Cyanidin + UDP-glucose <=> Cyanidin 3-O-glucoside + UDP (R06535, EC 2.4.1.115). Catalysed by anthocyanidin 3-O-glucosyltransferase: 123068626, 123068756, 123150203, 123166533.
(-)-Epigallocatechin <=> Delphinidin. (-)-Epigallocatechin + 2 NADP+ <=> Delphinidin + 2 NADPH + H+ (R06543, EC 1.3.1.77). Catalysed by anthocyanidin reductase: 123040141, 123042234, 123042237, 123042239, 123042851, 123046886, 123046888, 123046889, 123046890, 123046891, 123047541, 123047542, 123050175, 123050279, 123054723, 123054724, 123054727, 123054732, 123054733, 123054738, 123186210, 123186211, 123186212, 123186651, 123186652, 123186653, 123190564, 123190566, 123190569, 123190572, 123190573, 123191123, 123191124.
Delphinidin <=> Leucodelphinidin. Delphinidin + Succinate + CO2 + 2 H2O <=> Leucodelphinidin + 2-Oxoglutarate + Oxygen + H+ (R05037, EC 1.14.20.4). Catalysed by anthocyanidin synthase: 123042897, 123129885, 123133050, 123140655.
Leucodelphinidin <=> Dihydromyricetin. Leucodelphinidin + NADP+ <=> Dihydromyricetin + NADPH + H+ (R05038, EC 1.1.1.219). Catalysed by bifunctional dihydroflavonol 4-reductase/flavanone 4-reductase: 100125685, 123070190, 123078633.
Leucodelphinidin <=> (+)-Gallocatechin. Leucodelphinidin + NADPH + H+ <=> (+)-Gallocatechin + NADP+ + H2O (R06533, EC 1.17.1.3). Catalysed by leucoanthocyanidin reductase: 123081808, 123094982, 123098003, 123175387.
Delphinidin <=> Delphinidin 3-O-glucoside. Delphinidin + UDP-glucose <=> Delphinidin 3-O-glucoside + UDP (R06536, EC 2.4.1.115). Catalysed by anthocyanidin 3-O-glucosyltransferase: 123068626, 123068756, 123150203, 123166533.
Lathosterol <=> 7-Dehydrocholesterol. Lathosterol + 2 Ferrocytochrome b5 + Oxygen + 2 H+ <=> 7-Dehydrocholesterol + 2 Ferricytochrome b5 + 2 H2O (R07215, EC 1.14.19.20). Catalysed by Delta7-sterol 5-desaturase: 123059923, 123068378, 123076056.
1,7-Dimethylxanthine <=> 1,7-Dimethyluric acid. 1,7-Dimethylxanthine + Oxygen + H2O <=> 1,7-Dimethyluric acid + Hydrogen peroxide (R07977, EC 1.17.3.2). Catalysed by xanthine dehydrogenase/oxidase: 123049061, 123125438, 123143571, 123181425.
Long-chain aldehyde <=> Alkane. Long-chain aldehyde <=> Alkane + CO (R09466, EC 4.1.99.5). Catalysed by aldehyde decarbonylase: 100125734, 100192181, 123045141, 123045147, 123046137, 123054020, 123083993, 123120828, 123120849, 123127749, 123128943, 123139672, 123146104, 123152997, 123169144, 123181004, 123181005, 123186892, 123189906, 123189907.
(2E,6E)-Farnesol <=> trans,trans-Farnesyl phosphate. (2E,6E)-Farnesol + CTP <=> trans,trans-Farnesyl phosphate + CDP (R09849, EC 2.7.1.216). Catalysed by farnesol kinase: 123044293, 123057026, 123062489, 123062936, 123065878, 123071295, 123076365, 123079639, 123106884, 123115995, 123124621.
(+)-Secoisolariciresinol <=> (-)-Lariciresinol. (+)-Secoisolariciresinol + NADP+ <=> (-)-Lariciresinol + NADPH + H+ (R10228, EC 1.23.1.4). Catalysed by pinoresinol/lariciresinol reductase: 123040504, 123043537, 123043538, 123043539, 123043540, 123051402, 123051405, 123154222, 123159917, 123170562, 123187358.
(-)-Lariciresinol <=> (-)-Pinoresinol. (-)-Lariciresinol + NADP+ <=> (-)-Pinoresinol + NADPH + H+ (R10227, EC 1.23.1.3). Catalysed by pinoresinol/lariciresinol reductase: 123040504, 123043537, 123043538, 123043539, 123043540, 123051402, 123051405, 123154222, 123159917, 123170562, 123187358.
(2E,6E)-Farnesol <=> 2-trans,6-trans-Farnesal. (2E,6E)-Farnesol + NAD+ <=> 2-trans,6-trans-Farnesal + NADH + H+ (R10412, EC 1.1.1.354). Catalysed by NAD+-dependent farnesol dehydrogenase: 123093424, 123098702.
Very-long-chain (3R)-3-hydroxyacyl-CoA <=> Very-long-chain 3-oxoacyl-CoA. Very-long-chain (3R)-3-hydroxyacyl-CoA + NADP+ <=> Very-long-chain 3-oxoacyl-CoA + NADPH + H+ (R10826, EC 1.1.1.330). Catalysed by 17beta-estradiol 17-dehydrogenase / very-long-chain 3-oxoacyl-CoA reductase: 123041559, 123042268, 123045797, 123049538, 123053688, 123055996, 123081818, 123084558, 123094971, 123100051, 123116420, 123127617, 123137349, 123144709, 123152177, 123153035, 123153838, 123154335, 123154881, 123157543, 123157868, 123160328, 123162579, 123163947, 123164734, 123166830, 123167660, 123167985, 123169646, 123171478, 123172913, 123177099, 123185636, 123189565, 123191934.
Very-long-chain (3R)-3-hydroxyacyl-CoA <=> Very-long-chain trans-2,3-dehydroacyl-CoA. Very-long-chain (3R)-3-hydroxyacyl-CoA <=> Very-long-chain trans-2,3-dehydroacyl-CoA + H2O (R10827, EC 4.2.1.134). Catalysed by very-long-chain (3R)-3-hydroxyacyl-CoA dehydratase: 123057821, 123059144, 123060151, 123063715, 123064819, 123064820, 123068635, 123073970, 123073971, 123077160, 123081023, 123093167, 123093603, 123131106, 123134720, 123136094, 123160637, 123172491, 123172493, 123175950, 123176438, 123182270.
Very-long-chain trans-2,3-dehydroacyl-CoA <=> Very-long-chain acyl-CoA. Very-long-chain acyl-CoA + NADP+ <=> Very-long-chain trans-2,3-dehydroacyl-CoA + NADPH + H+ (R10828, EC 1.3.1.93). Catalysed by very-long-chain enoyl-CoA reductase: 123060149, 123068633, 123077157.
Bacteriochlorophyll a <=> Geranylgeranyl bacteriochlorophyllide a. Bacteriochlorophyll a + 3 NADP+ <=> Geranylgeranyl bacteriochlorophyllide a + 3 NADPH + 3 H+ (R11226, EC 1.3.1.111). Catalysed by geranylgeranyl diphosphate/geranylgeranyl-bacteriochlorophyllide a reductase: 123061037, 123069628, 123078110, 123128382, 123138239, 780623.
Dihydro-4-coumaroyl-CoA <=> Phloretin. Dihydro-4-coumaroyl-CoA + 3 Malonyl-CoA <=> Phloretin + 4 CoA + 3 CO2 (R12117, EC 2.3.1.74). Catalysed by chalcone synthase: 100037528, 123040104, 123047221, 123047543, 123048273, 123049880, 123051067, 123051070, 123055015, 123071871, 123073525, 123085598, 123104431, 123104441, 123104448, 123104457, 123104466, 123104469, 123104502, 123123470, 123123471, 123157050, 123159113, 123159780, 123163641, 123179972, 123179973, 123184282, 123186969, 123186993, 123187050, 123190869, 543104.
9-Hydroxy-12-oxo-10(E),15(Z)-octadecadienoic acid <=> 9-Hydroxy-12-oxo-15(Z)-octadecenoic acid. 9-Hydroxy-12-oxo-10(E),15(Z)-octadecadienoic acid + NADPH + H+ <=> 9-Hydroxy-12-oxo-15(Z)-octadecenoic acid + NADP+ (R12141, EC 1.3.1.-). Catalysed by chloroplastic oxoene reductase: 123041321, 123041322, 123045261, 123049318, 123049319, 123053096, 123104274, 123106342, 123107318, 123112532, 123116468, 123122034, 123125070, 123126131, 123130198, 123150944, 123160952, 123170118, 123188052, 123189004.
UDP-glucose <=> D-Glucose 1-phosphate. UDP-glucose + H2O <=> UMP + D-Glucose 1-phosphate (R00287, EC 3.6.1.9). Catalysed by ectonucleotide pyrophosphatase/phosphodiesterase family member 1/3: 100682443, 123060344, 123076153.
UDP-glucose <=> D-Glucose 1-phosphate. UTP + D-Glucose 1-phosphate <=> Diphosphate + UDP-glucose (R00289, EC 2.7.7.64, 2.7.7.9). Catalysed by UTP--glucose-1-phosphate uridylyltransferase: 123104746, 123113033, 123122544, 123131798, 123135678, 123143248; UDP-sugar pyrophosphorylase: 123148643, 123157133, 123163925.
UDP-glucose <=> Amylose. UDP-glucose + Amylose <=> UDP + Amylose (R00292, EC 2.4.1.242). Catalysed by granule-bound starch synthase: 100037526, 123053932, 123189823, 542837, 543395, 543484.
D-Fructose <=> D-Fructose 6-phosphate. ATP + D-Fructose <=> ADP + D-Fructose 6-phosphate (R00760, EC 2.7.1.1, 2.7.1.4). Catalysed by hexokinase: 123041226, 123043050, 123050951, 123060383, 123061949, 123062028, 123063415, 123063624, 123064602, 123068920, 123070644, 123070748, 123072397, 123077437, 123079140, 123080638, 123092442, 123115324, 123140702, 123140740, 123141748, 123169450, 123180734, 123182679, 123182756, 123186854, 606367; fructokinase: 123062886, 123071743, 123072942, 123073531, 123080073, 123104309, 123108246, 123112568, 123114033, 123114034, 123117517, 123122065, 123147584, 123150028, 123156616, 123157097, 123164926, 123165750.
UDP-glucose <=> Sucrose 6'-phosphate. UDP-glucose + D-Fructose 6-phosphate <=> UDP + Sucrose 6'-phosphate (R00766, EC 2.4.1.14). Catalysed by sucrose-phosphate synthase: 123063086, 123071986, 123076775, 123086738, 123091244, 123136523, 123144023, 123149544, 123171116, 123172359, 542867, 542872, 542873, 542958, 543405.
Sucrose 6'-phosphate <=> Sucrose. Sucrose 6'-phosphate + H2O <=> Sucrose + Orthophosphate (R00805, EC 3.1.3.24). Catalysed by sucrose-6-phosphatase: 100037524, 123111541, 123180419, 123191080, 542869, 543056.
Sucrose <=> D-Fructose. Sucrose + H2O <=> D-Fructose + D-Glucose (R00801, EC 3.2.1.20, 3.2.1.26). Catalysed by alpha-glucosidase: 123038235, 123042670, 123042672, 123042674, 123050568, 123050570, 123050572, 123149090, 123156676, 123165524, 123174132, 123186535, 123186537, 123186538; beta-fructofuranosidase: 101290655, 101290686, 123042286, 123045409, 123046145, 123051169, 123054030, 123059883, 123068213, 123068294, 123076790, 123086954, 123087505, 123094423, 123098738, 123099062, 123099536, 123106016, 123123947, 123134891, 123160910, 123186241, 123189157, 123189916, 123190609, 543415.
Sucrose <=> UDP-glucose. UDP-glucose + D-Fructose <=> UDP + Sucrose (R00806, EC 2.4.1.13). Catalysed by sucrose synthase: 123046325, 123048524, 123052082, 123054180, 123083644, 123085854, 123088341, 123092190, 123097521, 123129210, 123140133, 123146364, 123149843, 123150330, 123151259, 123160342, 123164468, 123165873, 123167316, 123187938, 123190070, 542972, 543390.
UDP-glucose <=> alpha,alpha'-Trehalose 6-phosphate. UDP-glucose + alpha-D-Glucose 6-phosphate <=> UDP + alpha,alpha'-Trehalose 6-phosphate (R02737, EC 2.4.1.15). Catalysed by trehalose 6-phosphate synthase/phosphatase: 100270668, 123062055, 123063286, 123063345, 123079168, 123085122, 123092913, 123098192, 123102876, 123103683, 123111038, 123111908, 123120080, 123121462, 123128724, 123138946, 123140184, 123140281, 123145852, 123180210, 123180212, 123182644, 123189016.
alpha,alpha'-Trehalose 6-phosphate <=> alpha,alpha-Trehalose. alpha,alpha'-Trehalose 6-phosphate + H2O <=> alpha,alpha-Trehalose + Orthophosphate (R02778, EC 3.1.3.12). Catalysed by trehalose 6-phosphate phosphatase: 123040967, 123040969, 123040970, 123041808, 123044196, 123048990, 123049769, 123051747, 123052019, 123052020, 123060233, 123077236, 123103605, 123111822, 123121376, 123127718, 123127938, 123128341, 123137693, 123138189, 123141792, 123145030, 123150159, 123159156, 123166268, 123181612, 123184974, 123185865, 123187886, 123187888, 123191582; trehalose 6-phosphate synthase/phosphatase: 100270668, 123062055, 123063286, 123063345, 123079168, 123085122, 123092913, 123098192, 123102876, 123103683, 123111038, 123111908, 123120080, 123121462, 123128724, 123138946, 123140184, 123140281, 123145852, 123180210, 123180212, 123182644, 123189016.
Links UDP-glucose and UDP-6-sulfoquinovose. UDP-glucose + Sulfite <=> UDP-6-sulfoquinovose + H2O (R05775, EC 3.13.1.1). Catalysed by UDP-sulfoquinovose synthase: 123054194, 123078912, 123181858.
(S)-3-Methyl-2-oxopentanoic acid + Enzyme N6-(lipoyl)lysine <=> [Dihydrolipoyllysine-residue (2-methylpropanoyl)transferase] S-(2-methylbutanoyl)dihydrolipoyllysine + CO2 (R04225, EC 1.2.4.4). Catalysed by 2-oxoisovalerate dehydrogenase E1 component subunit alpha: 100682406, 123091068, 123102909, 123111084; 2-oxoisovalerate dehydrogenase E1 component subunit beta: 123131723, 123135573, 123143144.
Prephytoene diphosphate <=> all-trans-Phytoene + Diphosphate (R07270, EC 2.5.1.32). Catalysed by 15-cis-phytoene synthase: 123110153.
Episterol + 2 Ferrocytochrome b5 + Oxygen + 2 H+ <=> 5,7,24(28)-Ergostatrienol + 2 Ferricytochrome b5 + 2 H2O (R07505). Catalysed by Delta7-sterol 5-desaturase: 123059923, 123068378, 123076056.
Enzyme N6-(dihydrolipoyl)lysine + NAD+ <=> Enzyme N6-(lipoyl)lysine + NADH + H+ (R07618, EC 1.8.1.4). Catalysed by dihydrolipoyl dehydrogenase: 123038214, 123038886, 123108104, 123113336, 123114079, 123180227, 123180580, 123180603, 123189229.

Other genes on the map:
123055206: pyruvate [K01006; EC 2.7.9.1]
123132411: pyruvate [K01006; EC 2.7.9.1]
123181969: pyruvate [K01006; EC 2.7.9.1]
542924: pyruvate [K01006; EC 2.7.9.1]
123038239: pyruvate decarboxylase 2-like [K01568; EC 4.1.1.1]
123040507: pyruvate decarboxylase 2-like [K01568; EC 4.1.1.1]
123042693: pyruvate decarboxylase 2-like [K01568; EC 4.1.1.1]
123048583: pyruvate decarboxylase 2-like [K01568; EC 4.1.1.1]
123048584: pyruvate decarboxylase 2-like [K01568; EC 4.1.1.1]
123051406: pyruvate decarboxylase 2-like [K01568; EC 4.1.1.1]
123060339: pyruvate decarboxylase 1-like [K01568; EC 4.1.1.1]
123077383: pyruvate decarboxylase 1-like [K01568; EC 4.1.1.1]
123077387: pyruvate decarboxylase 1-like [K01568; EC 4.1.1.1]
123085585: pyruvate decarboxylase 2 [K01568; EC 4.1.1.1]
123092445: pyruvate decarboxylase 2-like [K01568; EC 4.1.1.1]
123097767: pyruvate decarboxylase 2-like [K01568; EC 4.1.1.1]
123172219: pyruvate decarboxylase 2-like [K01568; EC 4.1.1.1]
123184629: pyruvate decarboxylase 2-like [K01568; EC 4.1.1.1]
123187361: pyruvate decarboxylase 2-like [K01568; EC 4.1.1.1]
123102061: N-carbamoylputrescine amidase [K12251; EC 3.5.1.53]
123110170: N-carbamoylputrescine amidase-like [K12251; EC 3.5.1.53]
123119214: N-carbamoylputrescine amidase-like [K12251; EC 3.5.1.53]
123043951: PHYB activation tagged suppressor 1 [K15639; EC 1.14.-.-]
123051824: PHYB activation tagged suppressor 1 [K15639; EC 1.14.-.-]
123060521: PHYB activation tagged suppressor 1 [K15639; EC 1.14.-.-]
123069087: PHYB activation tagged suppressor 1 [K15639; EC 1.14.-.-]
123077601: PHYB activation tagged suppressor 1 [K15639; EC 1.14.-.-]
123127262: PHYB activation tagged suppressor 1 [K15639; EC 1.14.-.-]
123134069: PHYB activation tagged suppressor 1 [K15639; EC 1.14.-.-]
123161460: PHYB activation tagged suppressor 1 [K15639; EC 1.14.-.-]
123168692: PHYB activation tagged suppressor 1 [K15639; EC 1.14.-.-]
123187724: PHYB activation tagged suppressor 1 [K15639; EC 1.14.-.-]
123176935: cytochrome P450 711A1-like [K20771; EC 1.14.-.-]
123101360: gamma-glutamyl peptidase 3-like [K22314; EC 3.4.19.16]
123120583: gamma-glutamyl peptidase 3-like [K22314; EC 3.4.19.16]
123133956: gamma-glutamyl peptidase 5-like [K22314; EC 3.4.19.16]

Modules complete in this genome:
Lysine biosynthesis, DAP aminotransferase pathway, aspartate => lysine (M00527)
Tocopherol/tocotorienol biosynthesis, homogentisate + phytyl/geranylgeranyl-PP => tocopherol/tocotorienol (M00112)
Jasmonic acid biosynthesis (M00113)
Valine/isoleucine biosynthesis, pyruvate => valine / 2-oxobutanoate => isoleucine (M00019)
Cysteine biosynthesis, serine => cysteine (M00021)
Shikimate pathway, phosphoenolpyruvate + erythrose-4P => chorismate (M00022)
Tryptophan biosynthesis, chorismate => tryptophan (M00023)
Riboflavin biosynthesis, plants and bacteria, GTP => riboflavin/FMN/FAD (M00125)
Ethylene biosynthesis, methionine => ethylene (M00368)
C10-C20 isoprenoid biosynthesis, bacteria (M00364)
C10-C20 isoprenoid biosynthesis, plants (M00366)
Histidine biosynthesis, PRPP => histidine (M00026)
Tyrosine biosynthesis, chorismate => arogenate => tyrosine (M00040)
Flavanone biosynthesis, phenylalanine => naringenin (M00137)
Flavonoid biosynthesis, naringenin => pelargonidin (M00138)
Monolignol biosynthesis, phenylalanine/tyrosine => monolignol (M00039)
Glyoxylate cycle (M00012)
Ascorbate biosynthesis, plants, fructose-6P => ascorbate (M00114)
Cyanogenic glycoside biosynthesis, tyrosine => dhurrin (M00369)
Threonine biosynthesis, aspartate => homoserine => threonine (M00018)
Heme biosynthesis, plants and bacteria, glutamate => heme (M00121)
C5 isoprenoid biosynthesis, mevalonate pathway (M00095)
C5 isoprenoid biosynthesis, non-mevalonate pathway (M00096)
Photorespiration (M00532)
Leucine biosynthesis, 2-oxoisovalerate => 2-oxoisocaproate (M00432)
Phenylalanine biosynthesis, chorismate => arogenate => phenylalanine (M00910)
Gibberellin A12 biosynthesis, plants, GAPP => GA12 (M00927)
Phytosterol biosynthesis, squalene 2,3-epoxide => campesterol/sitosterol (M00917)
Phylloquinone biosynthesis, chorismate (+ phytyl-PP) => phylloquinol (M00932)
Plastoquinone biosynthesis, homogentisate + solanesyl-PP => plastoquinol (M00933)
Mugineic acid biosynthesis, methionine => 3-epihydroxymugineic acid (M00953)
Melatonin biosynthesis, plants, tryptophan => serotonin => melatonin (M00936)
Gibberellin A4/A1 biosynthesis, plants, GA12/GA53 => GA4/GA1 (M00928)
Zeaxanthin biosynthesis, lycopene => beta-carotene => zeaxanthin (M01045)
